# Fatty acid biosynthesis - Acinetobacter baumannii AB0057
KEGG pathway abn00061
Organism: Acinetobacter baumannii AB0057 (Prokaryotes > Bacteria > other Gammaproteobacteria > Acinetobacter)
Genes are placed on KEGG's reference pathway by orthology. The organism may not use every step.
Class: Metabolism > Lipid metabolism

Fatty acid biosynthesis, elongation (module M00083, complete in this genome)
Step 1: Acetyl-[acyl-carrier protein] + Malonyl-[acyl-carrier protein] => Acetoacetyl-[acp]. Acetyl-[acyl-carrier protein] + Malonyl-[acyl-carrier protein] <=> Acetoacetyl-[acp] + CO2 + Acyl-carrier protein (R04355, EC 2.3.1.41). Catalysed by 3-oxoacyl-[acyl-carrier-protein] synthase I: AB57_0909.
Step 2: Acetoacetyl-[acp] <=> (3R)-3-Hydroxybutanoyl-[acyl-carrier protein]. (3R)-3-Hydroxybutanoyl-[acyl-carrier protein] + NADP+ <=> Acetoacetyl-[acp] + NADPH + H+ (R04533, EC 1.1.1.100). Catalysed by 3-oxoacyl-[acyl-carrier protein] reductase: AB57_2193, AB57_1642, AB57_2382, AB57_0871.
Step 3: (3R)-3-Hydroxybutanoyl-[acyl-carrier protein] <=> But-2-enoyl-[acyl-carrier protein]. (3R)-3-Hydroxybutanoyl-[acyl-carrier protein] <=> But-2-enoyl-[acyl-carrier protein] + H2O (R04428, EC 4.2.1.59). Catalysed by 3-hydroxyacyl-[acyl-carrier-protein] dehydratase: AB57_2311.
Step 4: But-2-enoyl-[acyl-carrier protein] <=> Butyryl-[acp]. Butyryl-[acp] + NAD+ <=> But-2-enoyl-[acyl-carrier protein] + NADH + H+ (R04429, EC 1.3.1.9). Catalysed by enoyl-[acyl-carrier protein] reductase I: AB57_0616. Alternatively: Butyryl-[acp] + NADP+ <=> But-2-enoyl-[acyl-carrier protein] + NADPH + H+ (R04430, EC 1.3.1.10). Catalysed by enoyl-[acyl-carrier protein] reductase I: AB57_0616.
Step 5: Butyryl-[acp] + Malonyl-[acyl-carrier protein] => 3-Oxohexanoyl-[acp]. Butyryl-[acp] + Malonyl-[acyl-carrier protein] <=> 3-Oxohexanoyl-[acp] + CO2 + Acyl-carrier protein (R04952, EC 2.3.1.41). Catalysed by 3-oxoacyl-[acyl-carrier-protein] synthase I: AB57_0909.
Step 6: 3-Oxohexanoyl-[acp] <=> (3R)-3-Hydroxyhexanoyl-[acyl-carrier protein]. (3R)-3-Hydroxyhexanoyl-[acyl-carrier protein] + NADP+ <=> 3-Oxohexanoyl-[acp] + NADPH + H+ (R04953, EC 1.1.1.100). Catalysed by 3-oxoacyl-[acyl-carrier protein] reductase: AB57_2193, AB57_1642, AB57_2382, AB57_0871.
Step 7: (3R)-3-Hydroxyhexanoyl-[acyl-carrier protein] <=> trans-Hex-2-enoyl-[acp]. (3R)-3-Hydroxyhexanoyl-[acyl-carrier protein] <=> trans-Hex-2-enoyl-[acp] + H2O (R04954, EC 4.2.1.59). Catalysed by 3-hydroxyacyl-[acyl-carrier-protein] dehydratase: AB57_2311.
Step 8: trans-Hex-2-enoyl-[acp] <=> Hexanoyl-[acp]. Hexanoyl-[acp] + NAD+ <=> trans-Hex-2-enoyl-[acp] + NADH + H+ (R04955, EC 1.3.1.9). Catalysed by enoyl-[acyl-carrier protein] reductase I: AB57_0616. Alternatively: Hexanoyl-[acp] + NADP+ <=> trans-Hex-2-enoyl-[acp] + NADPH + H+ (R04956, EC 1.3.1.10). Catalysed by enoyl-[acyl-carrier protein] reductase I: AB57_0616.
Step 9: Hexanoyl-[acp] + Malonyl-[acyl-carrier protein] => 3-Oxooctanoyl-[acp]. Hexanoyl-[acp] + Malonyl-[acyl-carrier protein] <=> 3-Oxooctanoyl-[acp] + CO2 + Acyl-carrier protein (R04957, EC 2.3.1.41). Catalysed by 3-oxoacyl-[acyl-carrier-protein] synthase I: AB57_0909.
Step 10: 3-Oxooctanoyl-[acp] <=> (3R)-3-Hydroxyoctanoyl-[acyl-carrier protein]. (3R)-3-Hydroxyoctanoyl-[acyl-carrier protein] + NADP+ <=> 3-Oxooctanoyl-[acp] + NADPH + H+ (R04536, EC 1.1.1.100). Catalysed by 3-oxoacyl-[acyl-carrier protein] reductase: AB57_2193, AB57_1642, AB57_2382, AB57_0871.
Step 11: (3R)-3-Hydroxyoctanoyl-[acyl-carrier protein] <=> trans-Oct-2-enoyl-[acp]. (3R)-3-Hydroxyoctanoyl-[acyl-carrier protein] <=> trans-Oct-2-enoyl-[acp] + H2O (R04537, EC 4.2.1.59). Catalysed by 3-hydroxyacyl-[acyl-carrier-protein] dehydratase: AB57_2311.
Step 12: trans-Oct-2-enoyl-[acp] <=> Octanoyl-[acp]. Octanoyl-[acp] + NAD+ <=> trans-Oct-2-enoyl-[acp] + NADH + H+ (R04958, EC 1.3.1.9). Catalysed by enoyl-[acyl-carrier protein] reductase I: AB57_0616. Alternatively: Octanoyl-[acp] + NADP+ <=> trans-Oct-2-enoyl-[acp] + NADPH + H+ (R04959, EC 1.3.1.10). Catalysed by enoyl-[acyl-carrier protein] reductase I: AB57_0616.
Step 13: Octanoyl-[acp] + Malonyl-[acyl-carrier protein] => 3-Oxodecanoyl-[acp]. Octanoyl-[acp] + Malonyl-[acyl-carrier protein] <=> 3-Oxodecanoyl-[acp] + CO2 + Acyl-carrier protein (R04960, EC 2.3.1.41). Catalysed by 3-oxoacyl-[acyl-carrier-protein] synthase I: AB57_0909.
Step 14: 3-Oxodecanoyl-[acp] <=> (3R)-3-Hydroxydecanoyl-[acyl-carrier protein]. (3R)-3-Hydroxydecanoyl-[acyl-carrier protein] + NADP+ <=> 3-Oxodecanoyl-[acp] + NADPH (R04534, EC 1.1.1.100). Catalysed by 3-oxoacyl-[acyl-carrier protein] reductase: AB57_2193, AB57_1642, AB57_2382, AB57_0871.
Step 15: (3R)-3-Hydroxydecanoyl-[acyl-carrier protein] <=> trans-Dec-2-enoyl-[acp]. (3R)-3-Hydroxydecanoyl-[acyl-carrier protein] <=> trans-Dec-2-enoyl-[acp] + H2O (R04535, EC 4.2.1.59). Catalysed by 3-hydroxyacyl-[acyl-carrier-protein] dehydratase: AB57_2311.
Step 16: trans-Dec-2-enoyl-[acp] <=> Decanoyl-[acp]. Decanoyl-[acp] + NAD+ <=> trans-Dec-2-enoyl-[acp] + NADH + H+ (R04961, EC 1.3.1.9). Catalysed by enoyl-[acyl-carrier protein] reductase I: AB57_0616. Alternatively: Decanoyl-[acp] + NADP+ <=> trans-Dec-2-enoyl-[acp] + NADPH + H+ (R04962, EC 1.3.1.10). Catalysed by enoyl-[acyl-carrier protein] reductase I: AB57_0616.
Step 17: Decanoyl-[acp] + Malonyl-[acyl-carrier protein] => 3-Oxododecanoyl-[acp]. Decanoyl-[acp] + Malonyl-[acyl-carrier protein] <=> 3-Oxododecanoyl-[acp] + CO2 + Acyl-carrier protein (R04963, EC 2.3.1.41). Catalysed by 3-oxoacyl-[acyl-carrier-protein] synthase I: AB57_0909.
Step 18: 3-Oxododecanoyl-[acp] <=> (3R)-3-Hydroxydodecanoyl-[acyl-carrier protein]. (3R)-3-Hydroxydodecanoyl-[acyl-carrier protein] + NADP+ <=> 3-Oxododecanoyl-[acp] + NADPH + H+ (R04964, EC 1.1.1.100). Catalysed by 3-oxoacyl-[acyl-carrier protein] reductase: AB57_2193, AB57_1642, AB57_2382, AB57_0871.
Step 19: (3R)-3-Hydroxydodecanoyl-[acyl-carrier protein] <=> trans-Dodec-2-enoyl-[acp]. (3R)-3-Hydroxydodecanoyl-[acyl-carrier protein] <=> trans-Dodec-2-enoyl-[acp] + H2O (R04965, EC 4.2.1.59). Catalysed by 3-hydroxyacyl-[acyl-carrier-protein] dehydratase: AB57_2311.
Step 20: trans-Dodec-2-enoyl-[acp] <=> Dodecanoyl-[acyl-carrier protein]. Dodecanoyl-[acyl-carrier protein] + NAD+ <=> trans-Dodec-2-enoyl-[acp] + NADH + H+ (R04724, EC 1.3.1.9). Catalysed by enoyl-[acyl-carrier protein] reductase I: AB57_0616. Alternatively: Dodecanoyl-[acyl-carrier protein] + NADP+ <=> trans-Dodec-2-enoyl-[acp] + NADPH + H+ (R04725, EC 1.3.1.10). Catalysed by enoyl-[acyl-carrier protein] reductase I: AB57_0616.
Step 21: Dodecanoyl-[acyl-carrier protein] + Malonyl-[acyl-carrier protein] => 3-Oxotetradecanoyl-[acp]. Dodecanoyl-[acyl-carrier protein] + Malonyl-[acyl-carrier protein] <=> 3-Oxotetradecanoyl-[acp] + CO2 + Acyl-carrier protein (R04726, EC 2.3.1.41). Catalysed by 3-oxoacyl-[acyl-carrier-protein] synthase I: AB57_0909.
Step 22: 3-Oxotetradecanoyl-[acp] <=> (3R)-3-Hydroxytetradecanoyl-[acyl-carrier protein]. (3R)-3-Hydroxytetradecanoyl-[acyl-carrier protein] + NADP+ <=> 3-Oxotetradecanoyl-[acp] + NADPH + H+ (R04566, EC 1.1.1.100). Catalysed by 3-oxoacyl-[acyl-carrier protein] reductase: AB57_2193, AB57_1642, AB57_2382, AB57_0871.
Step 23: (3R)-3-Hydroxytetradecanoyl-[acyl-carrier protein] <=> trans-Tetradec-2-enoyl-[acp]. (3R)-3-Hydroxytetradecanoyl-[acyl-carrier protein] <=> trans-Tetradec-2-enoyl-[acp] + H2O (R04568, EC 4.2.1.59). Catalysed by 3-hydroxyacyl-[acyl-carrier-protein] dehydratase: AB57_2311.
Step 24: trans-Tetradec-2-enoyl-[acp] <=> Tetradecanoyl-[acp]. Tetradecanoyl-[acp] + NAD+ <=> trans-Tetradec-2-enoyl-[acp] + NADH + H+ (R04966, EC 1.3.1.9). Catalysed by enoyl-[acyl-carrier protein] reductase I: AB57_0616. Alternatively: Tetradecanoyl-[acp] + NADP+ <=> trans-Tetradec-2-enoyl-[acp] + NADPH + H+ (R04967, EC 1.3.1.10). Catalysed by enoyl-[acyl-carrier protein] reductase I: AB57_0616.
Step 25: Tetradecanoyl-[acp] + Malonyl-[acyl-carrier protein] => 3-Oxohexadecanoyl-[acp]. Tetradecanoyl-[acp] + Malonyl-[acyl-carrier protein] <=> 3-Oxohexadecanoyl-[acp] + CO2 + Acyl-carrier protein (R04968, EC 2.3.1.41). Catalysed by 3-oxoacyl-[acyl-carrier-protein] synthase I: AB57_0909.
Step 26: 3-Oxohexadecanoyl-[acp] <=> (3R)-3-Hydroxypalmitoyl-[acyl-carrier protein]. (3R)-3-Hydroxypalmitoyl-[acyl-carrier protein] + NADP+ <=> 3-Oxohexadecanoyl-[acp] + NADPH + H+ (R04543, EC 1.1.1.100). Catalysed by 3-oxoacyl-[acyl-carrier protein] reductase: AB57_2193, AB57_1642, AB57_2382, AB57_0871.
Step 27: (3R)-3-Hydroxypalmitoyl-[acyl-carrier protein] <=> trans-Hexadec-2-enoyl-[acp]. (3R)-3-Hydroxypalmitoyl-[acyl-carrier protein] <=> trans-Hexadec-2-enoyl-[acp] + H2O (R04544, EC 4.2.1.59). Catalysed by 3-hydroxyacyl-[acyl-carrier-protein] dehydratase: AB57_2311.
Step 28: trans-Hexadec-2-enoyl-[acp] <=> Hexadecanoyl-[acp]. Hexadecanoyl-[acp] + NAD+ <=> trans-Hexadec-2-enoyl-[acp] + NADH + H+ (R04969, EC 1.3.1.9). Catalysed by enoyl-[acyl-carrier protein] reductase I: AB57_0616. Alternatively: Hexadecanoyl-[acp] + NADP+ <=> trans-Hexadec-2-enoyl-[acp] + NADPH + H+ (R04970, EC 1.3.1.10). Catalysed by enoyl-[acyl-carrier protein] reductase I: AB57_0616.

Fatty acid biosynthesis, initiation (module M00082, partly present)
Step 1: Acetyl-CoA <=> Malonyl-CoA. ATP + Acetyl-CoA + HCO3- <=> ADP + Orthophosphate + Malonyl-CoA (R00742, EC 6.4.1.2). Catalysed by acetyl-CoA carboxylase, biotin carboxylase subunit: AB57_2360; acetyl-CoA carboxylase carboxyl transferase subunit alpha: AB57_0711; acetyl-CoA carboxylase carboxyl transferase subunit beta: AB57_3372; acetyl-CoA carboxylase biotin carboxyl carrier protein: AB57_2359; acetyl-CoA/propionyl-CoA/long-chain acyl-CoA carboxylase, biotin carboxylase, biotin carboxyl carrier protein: AB57_1456.
Step 2: Malonyl-CoA => Malonyl-[acyl-carrier protein]. Malonyl-CoA + Acyl-carrier protein <=> CoA + Malonyl-[acyl-carrier protein] (R01626, EC 2.3.1.39). Catalysed by [acyl-carrier-protein] S-malonyltransferase: AB57_0870.
Step 3: From the substrate of step 1: Acetyl-CoA => Acetyl-[acyl-carrier protein]. Reaction R01624. No gene is listed for this step.
Step 4: Acetyl-[acyl-carrier protein] + Malonyl-[acyl-carrier protein] => Acetoacetyl-[acp]. Reaction R04355 (AB57_0909), as in step 1 of module M00083.

Further reactions
Hexadecanoic acid => Palmitoyl-CoA. ATP + Hexadecanoic acid + CoA <=> AMP + Palmitoyl-CoA + Diphosphate (R01280, EC 6.2.1.3). Catalysed by long-chain-fatty-acid---CoA ligase: AB57_0233.
Acyl-[acyl-carrier protein] + Malonyl-[acyl-carrier protein] => 3-Oxoacyl-[acyl-carrier protein]. Acyl-[acyl-carrier protein] + Malonyl-[acyl-carrier protein] <=> 3-Oxoacyl-[acyl-carrier protein] + CO2 + Acyl-carrier protein (R02768, EC 2.3.1.41). Catalysed by 3-oxoacyl-[acyl-carrier-protein] synthase I: AB57_0909.
3-Oxoacyl-[acyl-carrier protein] <=> (3R)-3-Hydroxyacyl-[acyl-carrier protein]. (3R)-3-Hydroxyacyl-[acyl-carrier protein] + NADP+ <=> 3-Oxoacyl-[acyl-carrier protein] + NADPH + H+ (R02767, EC 1.1.1.100). Catalysed by 3-oxoacyl-[acyl-carrier protein] reductase: AB57_2193, AB57_1642, AB57_2382, AB57_0871.
(3R)-3-Hydroxyacyl-[acyl-carrier protein] <=> trans-2,3-Dehydroacyl-[acyl-carrier protein]. (3R)-3-Hydroxyacyl-[acyl-carrier protein] <=> trans-2,3-Dehydroacyl-[acyl-carrier protein] + H2O (R10208, EC 4.2.1.59). Catalysed by 3-hydroxyacyl-[acyl-carrier-protein] dehydratase: AB57_2311.
trans-2,3-Dehydroacyl-[acyl-carrier protein] <=> Acyl-[acyl-carrier protein]. Acyl-[acyl-carrier protein] + NAD+ <=> trans-2,3-Dehydroacyl-[acyl-carrier protein] + NADH + H+ (R01403, EC 1.3.1.9). Catalysed by enoyl-[acyl-carrier protein] reductase I: AB57_0616.
trans-2,3-Dehydroacyl-[acyl-carrier protein] <=> Acyl-[acyl-carrier protein]. Acyl-[acyl-carrier protein] + NADP+ <=> trans-2,3-Dehydroacyl-[acyl-carrier protein] + NADPH + H+ (R01404, EC 1.3.1.10). Catalysed by enoyl-[acyl-carrier protein] reductase I: AB57_0616.
Hexadecanoyl-[acp] + Malonyl-[acyl-carrier protein] => 3-Oxostearoyl-[acp]. Hexadecanoyl-[acp] + Malonyl-[acyl-carrier protein] <=> 3-Oxostearoyl-[acp] + Acyl-carrier protein + CO2 (R07762, EC 2.3.1.41). Catalysed by 3-oxoacyl-[acyl-carrier-protein] synthase I: AB57_0909.
3-Oxostearoyl-[acp] <=> (3R)-3-Hydroxyoctadecanoyl-[acyl-carrier protein]. 3-Oxostearoyl-[acp] + NADPH + H+ <=> (3R)-3-Hydroxyoctadecanoyl-[acyl-carrier protein] + NADP+ (R07763, EC 1.1.1.100). Catalysed by 3-oxoacyl-[acyl-carrier protein] reductase: AB57_2193, AB57_1642, AB57_2382, AB57_0871.
(3R)-3-Hydroxyoctadecanoyl-[acyl-carrier protein] <=> (2E)-Octadecenoyl-[acp]. (3R)-3-Hydroxyoctadecanoyl-[acyl-carrier protein] <=> (2E)-Octadecenoyl-[acp] + H2O (R07764, EC 2.3.1.-, 4.2.1.-). Catalysed by 3-hydroxyacyl-[acyl-carrier-protein] dehydratase: AB57_2311.
(2E)-Octadecenoyl-[acp] <=> Octadecanoyl-[acyl-carrier protein]. (2E)-Octadecenoyl-[acp] + NADH + H+ <=> Octadecanoyl-[acyl-carrier protein] + NAD+ (R07765, EC 1.3.1.9). Catalysed by enoyl-[acyl-carrier protein] reductase I: AB57_0616.
Long-chain fatty acid => Long-chain acyl-CoA. ATP + Long-chain fatty acid + CoA <=> AMP + Diphosphate + Long-chain acyl-CoA (R00390, EC 6.2.1.3). Catalysed by long-chain-fatty-acid---CoA ligase: AB57_0233.

Other genes on the map
AB57_0872: acyl carrier protein [K02078]

Modules complete in this genome
beta-Oxidation, acyl-CoA synthesis (M00086)
Fatty acid biosynthesis, elongation (M00083)
